One subsystem of Community_model_SEED_model (cshenry/fba_tools), a genome-scale metabolic model of an organism or community that the file does not name: 15 reactions and 13 genes.
The model file names no subsystems; reactions are grouped by the subsystem or pathway that their identifiers have in BiGG, VMH, KEGG or MetaCyc, so a group may be only a fragment of its pathway.

1. chenodeoxycholoyltaurine amidohydrolase c1, EC 3.5.1.24, 3.5.1.74
   H2O + Taurochenodeoxycholate <=> Taurine + Chenodiol  (cytosol_1)
   Genes: CCESR16_IDBA.bin.002.genome.CDS.2953 or CCESR16_IDBA.bin.002.genome.CDS.4087 or CCESR16_IDBA.bin.002.genome.CDS.342

2. Taurocholate amidohydrolase c1, EC 3.5.1.24
   H2O + Taurocholate <=> Taurine + Cholate  (cytosol_1)
   Genes: CCESR16_IDBA.bin.002.genome.CDS.342 or CCESR16_IDBA.bin.002.genome.CDS.4087 or CCESR16_IDBA.bin.002.genome.CDS.2953

3. Glycocholate amidohydrolase c1, EC 3.5.1.24
   H2O + Glycocholate <=> Glycine + Cholate  (cytosol_1)
   Genes: CCESR16_IDBA.bin.002.genome.CDS.2953 or CCESR16_IDBA.bin.002.genome.CDS.4087 or CCESR16_IDBA.bin.002.genome.CDS.342

4. Glycochenodeoxycholate amidohydrolase c1, EC 3.5.1.24
   H2O + Glycochenodeoxycholate <=> Glycine + Chenodiol  (cytosol_1)
   Genes: CCESR16_IDBA.bin.002.genome.CDS.2953 or CCESR16_IDBA.bin.002.genome.CDS.342 or CCESR16_IDBA.bin.002.genome.CDS.4087

5. 3alpha 7alpha 12alpha trihydroxy 5beta cholanoyl CoA propanoyl CoA C acyltransferase c1, EC 2.3.1.176
   Propionyl-CoA + Choloyl-CoA <=> CoA + 3alpha,7alpha,12alpha-Trihydroxy-5beta-24-oxocholestanoyl-CoA  (cytosol_1)
   Genes: CCESR16_IDBA.bin.002.genome.CDS.316

6. 3alpha 7alpha 12alpha 24 tetrahydroxy 5beta cholestanoyl CoA NAD plus oxidoreductase c1, EC 1.1.1.35
   NAD + 3alpha,7alpha,12alpha,24-Tetrahydroxy-5beta-cholestanoyl-CoA <=> NADH + H+ + 3alpha,7alpha,12alpha-Trihydroxy-5beta-24-oxocholestanoyl-CoA  (cytosol_1)
   Genes: CCESR16_IDBA.bin.002.genome.CDS.2704

7. 3alpha 7alpha 24 trihydroxy 5beta cholestanoyl CoA NAD plus oxidoreductase c1, EC 1.1.1.35
   NAD + 3alpha,7alpha,24-Trihydroxy-5beta-cholestanoyl-CoA <=> NADH + H+ + 3alpha,7alpha-Dihydroxy-5beta-24-oxocholestanoyl-CoA  (cytosol_1)
   Genes: CCESR16_IDBA.bin.002.genome.CDS.2704

8. Propanoyl CoA acetyl CoA C acyltransferase c1, EC 2.3.1.176
   Propionyl-CoA + Chenodeoxycholoyl-CoA <=> CoA + 3alpha,7alpha-Dihydroxy-5beta-24-oxocholestanoyl-CoA  (cytosol_1)
   Genes: CCESR16_IDBA.bin.002.genome.CDS.316

9. chenodeoxycholoyltaurine amidohydrolase c2, EC 3.5.1.24, 3.5.1.74
   H2O + Taurochenodeoxycholate <=> Taurine + Chenodiol  (cytosol_2)
   Genes: CCESR16_IDBA.bin.001.genome.CDS.6264

10. Taurocholate amidohydrolase c2, EC 3.5.1.24
   H2O + Taurocholate <=> Taurine + Cholate  (cytosol_2)
   Genes: CCESR16_IDBA.bin.001.genome.CDS.6264

11. choloyl CoA hydrolase c2, EC 3.1.2.27
   H2O + Choloyl-CoA <=> CoA + 2 H+ + Cholate  (cytosol_2)
   Genes: CCESR16_IDBA.bin.001.genome.CDS.6446

12. Glycocholate amidohydrolase c2, EC 3.5.1.24
   H2O + Glycocholate <=> Glycine + Cholate  (cytosol_2)
   Genes: CCESR16_IDBA.bin.001.genome.CDS.6264

13. Glycochenodeoxycholate amidohydrolase c2, EC 3.5.1.24
   H2O + Glycochenodeoxycholate <=> Glycine + Chenodiol  (cytosol_2)
   Genes: CCESR16_IDBA.bin.001.genome.CDS.6264

14. 3alpha 7alpha 12alpha 24 tetrahydroxy 5beta cholestanoyl CoA NAD plus oxidoreductase c2, EC 1.1.1.35
   NAD + 3alpha,7alpha,12alpha,24-Tetrahydroxy-5beta-cholestanoyl-CoA <=> NADH + H+ + 3alpha,7alpha,12alpha-Trihydroxy-5beta-24-oxocholestanoyl-CoA  (cytosol_2)
   Genes: CCESR16_IDBA.bin.001.genome.CDS.1894 or CCESR16_IDBA.bin.001.genome.CDS.1712 or CCESR16_IDBA.bin.001.genome.CDS.3127 or CCESR16_IDBA.bin.001.genome.CDS.6010 or CCESR16_IDBA.bin.001.genome.CDS.2924 or CCESR16_IDBA.bin.001.genome.CDS.3720

15. 3alpha 7alpha 24 trihydroxy 5beta cholestanoyl CoA NAD plus oxidoreductase c2, EC 1.1.1.35
   NAD + 3alpha,7alpha,24-Trihydroxy-5beta-cholestanoyl-CoA <=> NADH + H+ + 3alpha,7alpha-Dihydroxy-5beta-24-oxocholestanoyl-CoA  (cytosol_2)
   Genes: CCESR16_IDBA.bin.001.genome.CDS.1894 or CCESR16_IDBA.bin.001.genome.CDS.1712 or CCESR16_IDBA.bin.001.genome.CDS.6010 or CCESR16_IDBA.bin.001.genome.CDS.3127 or CCESR16_IDBA.bin.001.genome.CDS.2924 or CCESR16_IDBA.bin.001.genome.CDS.3720

Genes: CCESR16_IDBA.bin.002.genome.CDS.2953, CCESR16_IDBA.bin.002.genome.CDS.4087, CCESR16_IDBA.bin.002.genome.CDS.342, CCESR16_IDBA.bin.002.genome.CDS.316, CCESR16_IDBA.bin.002.genome.CDS.2704, CCESR16_IDBA.bin.001.genome.CDS.6264, CCESR16_IDBA.bin.001.genome.CDS.6446, CCESR16_IDBA.bin.001.genome.CDS.1894, CCESR16_IDBA.bin.001.genome.CDS.1712, CCESR16_IDBA.bin.001.genome.CDS.3127, CCESR16_IDBA.bin.001.genome.CDS.6010, CCESR16_IDBA.bin.001.genome.CDS.2924, CCESR16_IDBA.bin.001.genome.CDS.3720

Subsystem: Primary bile acid biosynthesis